One subsystem of AGORA2 Streptococcus pneumoniae GA17328, a genome-scale metabolic model of Streptococcus pneumoniae GA17328, version 2.01: 13 reactions and 17 genes.

1. N-Acetylneuraminate lyase, EC 4.1.3.3
   N-acetylneuraminate → N-acetyl-D-mannosamine + Pyruvate  (cytosol)
   Genes: SPAR49_RS0103550 or SPAR49_RS10220

2. N-Acetyl-D-Mannosamine Kinase, EC 2.7.1.60
   N-acetyl-D-mannosamine + ATP → N-acetyl-D-mannosamine 6-phosphate(2-) + ADP + H+  (cytosol)
   Genes: SPAR49_RS11815 or SPAR49_RS10195 or SPAR49_RS14340

3. N-acetylmannosamine 6-phosphate epimerase, EC 5.1.3.9
   N-acetyl-D-mannosamine 6-phosphate(2-) ⇌ N-acetyl-D-glucosamine 6-phosphate(2-)  (cytosol)
   Genes: SPAR49_RS11850

4. N-Acetylglucosamine-6-Phosphate Deacetylase, EC 3.5.1.25
   N-acetyl-D-glucosamine 6-phosphate(2-) + H2O → Acetate + D-Glucosamine 6-phosphate  (cytosol)
   Genes: SPAR49_RS13720

5. Glucosamine-6-Phosphate Deaminase, EC 3.5.99.6
   D-Glucosamine 6-phosphate + H2O → D-Fructose 6-phosphate + Ammonium  (cytosol)
   Genes: SPAR49_RS10590

6. Glutamine-Fructose-6-Phosphate Transaminase, EC 2.6.1.16
   D-Fructose 6-phosphate + L-glutamine → D-Glucosamine 6-phosphate + L-glutamate  (cytosol)
   Genes: 760790.3.314.peg

7. Hexosaminidase, EC 3.2.1.52
   N,N-diacetylchitobiose + H2O ⇌ 2 N-acetyl-D-glucosamine  (cytosol)
   Genes: SPAR49_RS04415

8. CMP Sialic Acid Synthase, EC 2.7.7.43
   N-acetylneuraminate + CTP → CMP-N-acetyl-beta-neuraminate(2-) + Diphosphate  (cytosol)
   Genes: SPAR49_RS10680

9. UDP-N-Acetylglucosamine Diphosphorylase, EC 2.7.7.23
   N-Acetyl-D-glucosamine 1-phosphate + H+ + UTP → Diphosphate + UDP-N-acetyl-alpha-D-glucosamine(2-)  (cytosol)
   Genes: 760790.3.1040_5_4.peg

10. UDP-N-acetylglucosamine 2-epimerase, EC 5.1.3.14
   UDP-N-acetyl-alpha-D-glucosamine(2-) ⇌ UDP-N-acetyl-D-mannosamine  (cytosol)

11. beta-1,4-N-acetylmannosaminyltransferase, EC 2.4.1.187
   UDP-N-acetyl-D-mannosamine + Undecaprenyl diphospho N-acetyl-glucosamine ⇌ N-Acetyl-beta-D-mannosaminyl-1,4-N-acetyl-D- glucosaminyldiphosphoundecaprenol + H+ + UDP  (cytosol)

12. UDP-N-Acetylglucosamine 4-Epimerase, EC 5.1.3.7
   UDP-N-acetyl-alpha-D-glucosamine(2-) ⇌ UDP-N-acetyl-D-galactosamine(2-)  (cytosol)
   Genes: SPAR49_RS12485 or SPAR49_RS12665 or SPAR49_RS11430

13. UDP-N-acetylglucosamine 1-carboxyvinyltransferase (EC 2.5.1.7)
   Phosphoenolpyruvate + UDP-N-acetyl-alpha-D-glucosamine(2-) ⇌ phosphate + UDP-N-acetyl-3-O-(1-carboxyvinyl)-D-glucosamine  (cytosol)
   Genes: SPAR49_RS13245 or SPAR49_RS09140

Subsystem: Aminosugar metabolism